One subsystem of 820.5511 (emmamglass/PATHGENN), a genome-scale metabolic model of Bacteroides uniformis: 43 reactions and 21 genes.
The model file names no subsystems; reactions are grouped by the subsystem or pathway that their identifiers have in BiGG, VMH, KEGG or MetaCyc, so a group may be only a fragment of its pathway.
Gene identifiers with a prefix, such as bli:BL01325, appear to be sequence matches in KEGG and can belong to other species.

- Palmitate + ATP + CoA -> PPi + AMP + H+ + Palmitoyl-CoA in the cytosol. Acyl-Coenzyme A Ligase (EC 6.2.1.3), encoded by bli:BL01325 or bun:Bun01g_23340 or bun:Bun01g_04280 or parc:CI960_01310 or bun:Bun01g_00100 or cdy:F3K33_18190 or bgm:CAL15_20670 or bun:Bun01g_28650.
- Myristoyl-ACP + NAD <-> (2E)-Tetradecenoyl-[acp] + NADH + 2 H+ in the cytosol. C-acyltransferase(decarboxylating, oxoacyl- and enoyl-reducing) (EC 1.3.1.9, 2.3.1.86), encoded by bun:Bun01g_30510 or bun:Bun01g_15920 or stk:STP_0206.
- NADP + Myristoyl-ACP <-> NADPH + 2 H+ + (2E)-Tetradecenoyl-[acp] in the cytosol. C-acyltransferase(decarboxylating, oxoacyl- and enoyl-reducing and (EC 1.3.1.10, 2.3.1.85), encoded by bun:Bun01g_15920.
- HMA <-> H2O + (2E)-Tetradecenoyl-[acp] in the cytosol. Fatty-Acid Synthase (EC 2.3.1.85, 2.3.1.86, 4.2.1.59), encoded by bun:Bun01g_16620.
- ATP + Acetyl-CoA + H2CO3 -> ADP + Phosphate + H+ + Malonyl-CoA in the cytosol. ACCOACr (EC 6.4.1.2), encoded by bun:Bun01g_25630.
- Malonyl-CoA + H+ + ACP <-> Malonyl-acyl-carrierprotein- + CoA in the cytosol. FabD (EC 2.3.1.39, 2.3.1.85, 2.3.1.86), encoded by bun:Bun01g_27360.
- Butyryl-ACP + Malonyl-acyl-carrierprotein- <-> CO2 + 3-Oxohexanoyl-[acp] + ACP in the cytosol. 3-oxo-hexanoyl-[acyl-carrier protein] synthase (EC 2.3.1.179, 2.3.1.180, 2.3.1.41), encoded by fjo:Fjoh_4313 or bun:Bun01g_09700.
- D-3-Hydroxyhexanoyl-[acp] + NADP <-> 3-Oxohexanoyl-[acp] + NADPH in the cytosol. 3-Hydroxyhexanoyl-[Acyl-Carrier Protein] Reductase (EC 1.1.1.100, 2.3.1.85, 2.3.1.86), encoded by bun:Bun01g_12090 or parc:CI960_01305 or mtt:Ftrac_3635 or tap:GZ22_16885.
- H2O + Octanoyl-ACP <-> octanoate + H+ + ACP in the cytosol. Fatty-Acyl-Acp Hydrolase (N-C8:0) (EC 3.1.2.-, 3.1.2.14), encoded by bun:Bun01g_37750.
- H2O + Decanoyl-ACP <-> Decanoate + H+ + ACP in the cytosol. Fatty-Acyl-Acp Hydrolase (N-C10:0) (EC 3.1.2.-, 3.1.2.14), encoded by bun:Bun01g_37750.
- H2O + Dodecanoyl-ACP <-> ddca + H+ + ACP in the cytosol. 3.1.2.21-RXN (EC 3.1.2.14), encoded by bun:Bun01g_37750.
- Myristoyl-ACP + Malonyl-acyl-carrierprotein- <-> CO2 + 3-oxohexadecanoyl-acp + ACP in the cytosol. 3-oxoacyl-[acyl-carrier-protein] synthase (EC 2.3.1.179, 2.3.1.180, 2.3.1.41), encoded by fjo:Fjoh_4313 or bun:Bun01g_09700.
- R-3-hydroxypalmitoyl-acyl-carrierprotein- + NADP + 2 H+ <-> 3-oxohexadecanoyl-acp + NADPH in the cytosol. (3R)-3-Hydroxypalmitoyl-[acyl-carrier-protein]:NADP+ oxidoreductase (EC 1.1.1.100, 2.3.1.85, 2.3.1.86), encoded by bun:Bun01g_12090 or parc:CI960_01305 or mtt:Ftrac_3635 or tap:GZ22_16885.
- Octanoyl-ACP + Malonyl-acyl-carrierprotein- <-> CO2 + 3-oxodecanoyl-acp + ACP in the cytosol. 3-oxo-decanoyl-[acyl-carrier protein] synthase (EC 2.3.1.179, 2.3.1.180, 2.3.1.41), encoded by fjo:Fjoh_4313 or bun:Bun01g_09700.
- (R)-3-Hydroxydecanoyl-[acyl-carrier protein] + NADP <-> 3-oxodecanoyl-acp + NADPH + H+ in the cytosol. (3R)-3-Hydroxydecanoyl-[acyl-carrier-protein]:NADP+ oxidoreductase (EC 1.1.1.100, 2.3.1.85, 2.3.1.86), encoded by bun:Bun01g_12090 or parc:CI960_01305 or mtt:Ftrac_3635 or tap:GZ22_16885.
- Dodecanoyl-ACP + Malonyl-acyl-carrierprotein- <-> CO2 + 3-oxotetradecanoyl-acp + ACP in the cytosol. Beta-Ketoacyl-Acp Synthetase (EC 2.3.1.179, 2.3.1.180, 2.3.1.41), encoded by fjo:Fjoh_4313 or bun:Bun01g_09700.
- NADP + HMA <-> 3-oxotetradecanoyl-acp + NADPH in the cytosol. 3-Oxo-Meristoyl-[Acyl-Carrier Protein] Reductase (EC 1.1.1.100, 2.3.1.85, 2.3.1.86), encoded by bun:Bun01g_12090 or parc:CI960_01305 or mtt:Ftrac_3635 or tap:GZ22_16885.
- H+ + Hexanoyl-ACP + Malonyl-acyl-carrierprotein- <-> CO2 + 3-oxooctanoyl-acp + ACP in the cytosol. 3-oxo-octanoyl-[acyl-carrier protein] synthase (EC 2.3.1.179, 2.3.1.180, 2.3.1.41), encoded by fjo:Fjoh_4313 or bun:Bun01g_09700.
- (R)-3-Hydroxyoctanoyl-[acyl-carrier protein] + NADP <-> 3-oxooctanoyl-acp + NADPH + H+ in the cytosol. (3R)-3-Hydroxyoctanoyl-[acyl-carrier-protein]:NADP+ oxidoreductase (EC 1.1.1.100, 2.3.1.85, 2.3.1.86), encoded by bun:Bun01g_12090 or parc:CI960_01305 or mtt:Ftrac_3635 or tap:GZ22_16885.
- Acetyl-ACP + Malonyl-acyl-carrierprotein- <-> CO2 + Acetoacetyl-ACP + ACP in the cytosol. Acetoacetyl-[Acyl-Carrier Protein] Synthase (EC 2.3.1.179, 2.3.1.180, 2.3.1.41), encoded by fjo:Fjoh_4313 or bun:Bun01g_09700.
- (R)-3-Hydroxybutanoyl-[acyl-carrier protein] + NADP <-> Acetoacetyl-ACP + NADPH in the cytosol. (3R)-3-Hydroxybutanoyl-[acyl-carrier protein]:NADP+ oxidoreductase (EC 1.1.1.100, 2.3.1.85, 2.3.1.86), encoded by bun:Bun01g_12090 or parc:CI960_01305 or mtt:Ftrac_3635 or tap:GZ22_16885.
- Decanoyl-ACP + Malonyl-acyl-carrierprotein- <-> CO2 + 3-oxododecanoyl-acp + ACP in the cytosol. 3-oxo-dodecanoyl-[acyl-carrier protein] synthase (EC 2.3.1.179, 2.3.1.180, 2.3.1.41), encoded by fjo:Fjoh_4313 or bun:Bun01g_09700.
- D-3-Hydroxydodecanoyl-[acp] + NADP <-> 3-oxododecanoyl-acp + NADPH in the cytosol. 3-Oxo-Dodecanoyl-[Acyl-Carrier Protein] Reductase (EC 1.1.1.100, 2.3.1.85, 2.3.1.86), encoded by bun:Bun01g_12090 or parc:CI960_01305 or mtt:Ftrac_3635 or tap:GZ22_16885.
- H+ + hexadecanoyl-acp + Malonyl-acyl-carrierprotein- <-> 3-Oxostearoyl-[acp] + CO2 + ACP in the cytosol. 3-Oxoacyl-[Acyl-Carrier-Protein] Synthase Homolog (EC 2.3.1.-, 2.3.1.179, 2.3.1.41), encoded by fjo:Fjoh_4313 or bun:Bun01g_09700.
- Acetyl-CoA + ACP <-> CoA + Acetyl-ACP in the cytosol. acetyl-CoA:[acyl-carrier-protein] S-acetyltransferase (EC 2.3.1.179, 2.3.1.180, 2.3.1.38), no gene assigned.
- (R)-3-Hydroxyoctanoyl-[acyl-carrier protein] <-> H2O + (2E)-Octenoyl-[acp] in the cytosol. Fatty-Acid Synthase (EC 2.3.1.85, 2.3.1.86, 4.2.1.58), encoded by bun:Bun01g_16620.
- NAD + Octanoyl-ACP <-> (2E)-Octenoyl-[acp] + NADH + H+ in the cytosol. Trans Oct-2-Enoyl-[Acp] Reductase (EC 1.3.1.9, 2.3.1.86), encoded by bun:Bun01g_30510 or bun:Bun01g_15920 or stk:STP_0206.
- NADPH + H+ + (2E)-Octenoyl-[acp] <-> NADP + Octanoyl-ACP in the cytosol. Enoyl-[Acyl-Carrier-Protein] Reductase (Nadph) (N-C8:0) (EC 1.3.1.10, 1.3.1.39, 2.3.1.85), encoded by bun:Bun01g_15920.
- D-3-Hydroxyhexanoyl-[acp] <-> H2O + (2E)-Hexenoyl-[acp] in the cytosol. Fatty-Acid Synthase (EC 2.3.1.85, 2.3.1.86, 4.2.1.58), encoded by bun:Bun01g_16620.
- Hexanoyl-ACP + NAD <-> (2E)-Hexenoyl-[acp] + NADH + H+ in the cytosol. Trans Hex-2-Enoyl-[Acp]-Reductase (EC 1.3.1.9, 2.3.1.86), encoded by bun:Bun01g_30510 or bun:Bun01g_15920 or stk:STP_0206.
- NADPH + H+ + (2E)-Hexenoyl-[acp] <-> NADP + Hexanoyl-ACP in the cytosol. Enoyl-[Acyl-Carrier-Protein] Reductase (Nadph) (N-C6:0) (EC 1.3.1.10, 1.3.1.39, 2.3.1.85), encoded by bun:Bun01g_15920.
- (R)-3-Hydroxydecanoyl-[acyl-carrier protein] <-> H2O + H+ + (2E)-Decenoyl-[acp] in the cytosol. Fatty-Acid Synthase (EC 2.3.1.85, 2.3.1.86, 4.2.1.58), encoded by bun:Bun01g_16620.
- Decanoyl-ACP + NAD <-> (2E)-Decenoyl-[acp] + NADH + 2 H+ in the cytosol. 2enoyl-acp reductase (c10:0) (EC 1.3.1.9, 2.3.1.86), encoded by bun:Bun01g_30510 or bun:Bun01g_15920 or stk:STP_0206.
- NADPH + 2 H+ + (2E)-Decenoyl-[acp] <-> NADP + Decanoyl-ACP in the cytosol. Enoyl-[Acyl-Carrier-Protein] Reductase (Nadph) (N-C10:0) (EC 1.3.1.10, 2.3.1.85), encoded by bun:Bun01g_15920.
- (R)-3-Hydroxybutanoyl-[acyl-carrier protein] <-> H2O + But-2-enoyl-[acyl-carrier protein] in the cytosol. Crotonoyl-[Acyl-Carrier-Protein] Hydratase (EC 4.2.1.58), encoded by bun:Bun01g_16620.
- Butyryl-ACP + NAD <-> But-2-enoyl-[acyl-carrier protein] + NADH + 2 H+ in the cytosol. 2enoyl-acp reductase (c4:0) (EC 1.3.1.9, 2.3.1.86), encoded by bun:Bun01g_30510 or bun:Bun01g_15920 or stk:STP_0206.
- NADPH + 2 H+ + But-2-enoyl-[acyl-carrier protein] <-> NADP + Butyryl-ACP in the cytosol. Enoyl-[Acyl-Carrier-Protein] Reductase (Nadph) (N-C4:0) (EC 1.3.1.10), encoded by bun:Bun01g_15920.
- D-3-Hydroxydodecanoyl-[acp] <-> H2O + (2E)-Dodecenoyl-[acp] in the cytosol. Fatty-Acid Synthase (EC 2.3.1.85, 2.3.1.86, 4.2.1.58), encoded by bun:Bun01g_16620.
- Dodecanoyl-ACP + NAD <-> (2E)-Dodecenoyl-[acp] + NADH + 2 H+ in the cytosol. Trans Dodec-2-Enoyl-[Acp] Reductase (EC 1.3.1.9, 2.3.1.86), encoded by bun:Bun01g_30510 or bun:Bun01g_15920 or stk:STP_0206.
- NADPH + 2 H+ + (2E)-Dodecenoyl-[acp] <-> NADP + Dodecanoyl-ACP in the cytosol. Enoyl-[Acyl-Carrier-Protein] Reductase (Nadph) (N-C12:0) (EC 1.3.1.10, 1.3.1.39, 2.3.1.85), encoded by bun:Bun01g_15920.
- 2 H+ + R-3-hydroxypalmitoyl-acyl-carrierprotein- <-> H2O + (2E)-Hexadecenoyl-[acp] in the cytosol. Fatty-Acid Synthase (EC 2.3.1.85, 2.3.1.86, 4.2.1.61), encoded by bun:Bun01g_16620.
- hexadecanoyl-acp + NAD <-> (2E)-Hexadecenoyl-[acp] + NADH + H+ in the cytosol. 2enoyl-acp reductase (c16:0) (EC 1.3.1.9, 2.3.1.86), encoded by bun:Bun01g_30510 or bun:Bun01g_15920 or stk:STP_0206.
- NADPH + H+ + (2E)-Hexadecenoyl-[acp] <-> NADP + hexadecanoyl-acp in the cytosol. Hexadecanoyl-[Acyl-Carrier Protein:Malonyl-Coa (EC 1.3.1.10, 2.3.1.85), encoded by bun:Bun01g_15920.

Subsystem: Fatty acid biosynthesis